A KEGG organism pathway
Organism: Xanthomonas citri pv. citri mf20 (Prokaryotes > Bacteria > other Gammaproteobacteria > Xanthomonas)
Derived from the reference map by orthology, which does not show that the pathway is active here.

[Reactions]
- L-Methionine => S-Adenosyl-L-methionine. Orthophosphate + Diphosphate + S-Adenosyl-L-methionine <=> ATP + L-Methionine + H2O (R00177, EC 2.5.1.6). Catalysed by S-adenosylmethionine synthetase: J172_00930.
- cis-beta-D-Glucosyl-2-hydroxycinnamate => cis-2-Hydroxycinnamate. cis-beta-D-Glucosyl-2-hydroxycinnamate + H2O <=> cis-2-Hydroxycinnamate + D-Glucose (R04998, EC 3.2.1.21). Catalysed by beta-glucosidase: J172_03253, J172_04038, J172_01586, J172_01940, J172_04404.
- 3-Dehydroshikimate => 3,5-Dehydroshikimate. 3-Dehydroshikimate + NADP+ <=> 3,5-Dehydroshikimate + NADPH + H+ (R12885, EC 1.1.1.25). Catalysed by shikimate dehydrogenase: J172_04202.

Name of this pathway: Biosynthesis of various plant secondary metabolites - Xanthomonas citri pv. citri mf20
KEGG pathway xcf00999
Class: Metabolism > Biosynthesis of other secondary metabolites
